One subsystem of Path2Models BMID000000140281, a genome-scale metabolic model of Thermocrinis albus (strain DSM 14484 / JCM 11386 / HI 11/12): 2 reactions and 2 genes.
The model assigns no subsystems; reactions are grouped by the KEGG pathway of their KEGG reaction, so a group may be only a fragment of its pathway. Arrows are two-way because the pipeline did not curate directions.

1. 4-fluoromuconolactone lactonohydrolase, EC 3.1.1.45
   H2O + 4-Fluoromuconolactone <-> 2 H(+) + maleylacetate + fluoride  (intracellular)
   Genes: Thal_0905 or Thal_1027

2. 5-fluoromuconolactone lactonohydrolase, EC 3.1.1.45
   H2O + 5-Fluoromuconolactone <-> 2 H(+) + maleylacetate + fluoride  (intracellular)
   Genes: Thal_0905 or Thal_1027

Genes: Thal_0905, Thal_1027

Subsystem: Fluorobenzoate degradation